Reactions with no subsystem in Komagataella phaffii GS115 (part 113 of 128)
Subsystem of modelPP_Inulinase (edkerk/pcSecYeastSpecies), a genome-scale metabolic model of Komagataella phaffii GS115. It holds 18092 reactions and 849 genes.

16684. r_PAS_chr2-2_0066_subunit_degradation
   522 H2O + 522 ATP + PAS_chr2-2_0066_subunit → 522 H+ + 522 Phosphate + 23 L-Glutamine + 28 L-Glutamate + 522 ADP + 8 L-Methionine + 23 L-Serine + 25 L-Alanine + 28 L-Aspartate + 50 Glycine + 12 L-Asparagine + 18 L-Arginine + 12 L-Phenylalanine + 33 L-Lysine + 12 L-Tyrosine + 15 L-Threonine + 10 L-Cysteine + 25 L-Leucine + 6 L-Histidine + 29 L-Valine + 22 L-Proline + 24 L-Isoleucine  (cytoplasm)

16685. PAS_chr2-2_0087_Post_translation_PSTA_sec_RAC_complex
   PAS_chr2-2_0087_peptide → PAS_chr2-2_0087_translocate_1  (cytoplasm)

16686. PAS_chr2-2_0087_Post_translation_PSTA_sec_Ssa1_Ydj1_Snl1_complex
   H2O + ATP + PAS_chr2-2_0087_translocate_1 → H+ + Phosphate + ADP + PAS_chr2-2_0087_translocate_2  (cytoplasm)

16687. PAS_chr2-2_0087_Post_translation_PSTA_sec_SEC61SEC63C_complex
   PAS_chr2-2_0087_translocate_2 → PAS_chr2-2_0087_translocate_3  (cytoplasm)

16688. PAS_chr2-2_0114_Post_translation_PSTA_sec_RAC_complex
   PAS_chr2-2_0114_peptide → PAS_chr2-2_0114_translocate_1  (cytoplasm)

16689. PAS_chr2-2_0114_Post_translation_PSTA_sec_Ssa1_Ydj1_Snl1_complex
   H2O + ATP + PAS_chr2-2_0114_translocate_1 → H+ + Phosphate + ADP + PAS_chr2-2_0114_translocate_2  (cytoplasm)

16690. PAS_chr2-2_0114_Post_translation_PSTA_sec_SEC61SEC63C_complex
   PAS_chr2-2_0114_translocate_2 → PAS_chr2-2_0114_translocate_3  (cytoplasm)

16691. PAS_chr2-2_0180_Post_translation_PSTA_sec_RAC_complex
   PAS_chr2-2_0180_peptide → PAS_chr2-2_0180_translocate_1  (cytoplasm)

16692. PAS_chr2-2_0180_Post_translation_PSTA_sec_Ssa1_Ydj1_Snl1_complex
   H2O + ATP + PAS_chr2-2_0180_translocate_1 → H+ + Phosphate + ADP + PAS_chr2-2_0180_translocate_2  (cytoplasm)

16693. PAS_chr2-2_0180_Post_translation_PSTA_sec_SEC61SEC63C_complex
   PAS_chr2-2_0180_translocate_2 → PAS_chr2-2_0180_translocate_3  (cytoplasm)

16694. PAS_chr2-2_0180_ERNG_NG_OSTC_complex ER N-glycosylation (PAS_chr2-2_0180_ERNG_NG_sec_OSTC_complex)
   (Glc)3(GlcNAc)2(Man)9(PP-Dol)1 + PAS_chr2-2_0180 → Dolichyl phosphate + PAS_chr2-2_0180_G3M9  (endoplasmic reticulum)

16695. PAS_chr2-2_0180_ERNG_FLI_NG_Cwh41p_complex ER Glycan trimming I (PAS_chr2-2_0180_ERNG_FLI_NG_sec_Cwh41p_complex)
   H2O + PAS_chr2-2_0180_G3M9 → D-Glucose + PAS_chr2-2_0180_G2M9  (endoplasmic reticulum)

16696. PAS_chr2-2_0180_ERNG_FLII_NG_Rot2p_complex ER Glycan trimming II (PAS_chr2-2_0180_ERNG_FLII_NG_sec_Rot2p_complex)
   H2O + PAS_chr2-2_0180_G2M9 → D-Glucose + PAS_chr2-2_0180_G1M9  (endoplasmic reticulum)

16697. PAS_chr2-2_0180_ERNG_FLIII_NG_Rot2p_complex ER Glycan trimming III (PAS_chr2-2_0180_ERNG_FLIII_NG_sec_Rot2p_complex)
   H2O + PAS_chr2-2_0180_G1M9 → D-Glucose + PAS_chr2-2_0180_M9  (endoplasmic reticulum)

16698. PAS_chr2-2_0180_ERNG_FLIV_NG_Mns1p_complex ER demanosylation I (PAS_chr2-2_0180_ERNG_FLIV_NG_sec_Mns1p_complex)
   H2O + PAS_chr2-2_0180_M9 → D-Mannose + PAS_chr2-2_0180_M8  (endoplasmic reticulum)

16699. PAS_chr2-2_0180_M8_s_COPII_normal_ERGL1A_sec_Sec12p_Sar1p_Sec23p_Sec24p_Erv29p_Bet1p_Bos1p_complex Pre budding complex forming for soluble proteins (PAS_chr2-2_0180_COPII_normal_ERGL1A_sec_Sec12p_Sar1p_Sec23p_Sec24p_Erv29p_Bet1p_Bos1p_complex)
   H2O + GTP + PAS_chr2-2_0180_M8 → Phosphate + H+ + GDP + PAS_chr2-2_0180_M8_COP_coated  (endoplasmic reticulum)

16700. PAS_chr2-2_0180_M8_s_COPII_normal_ERGL1A_sec_Sec12p_Sar1p_Shl23p_Lst1p_Erv29p_Bet1p_Bos1p_complex Pre budding complex forming for soluble proteins (PAS_chr2-2_0180_COPII_normal_ERGL1A_sec_Sec12p_Sar1p_Shl23p_Lst1p_Erv29p_Bet1p_Bos1p_complex)
   H2O + GTP + PAS_chr2-2_0180_M8 → Phosphate + H+ + GDP + PAS_chr2-2_0180_M8_COP_coated  (endoplasmic reticulum)

16701. PAS chr2-2 0180 M9 ERAD misfold sec Kar2p complex (PAS_chr2-2_0180_misfold_ERAD_sec_Kar2p_complex)
   4 ATP + 4 H2O + PAS_chr2-2_0180_M9 → 4 ADP + 4 Phosphate + 4 H+ + PAS_chr2-2_0180_M9_misf  (endoplasmic reticulum)

16702. PAS chr2-2 0180 M9 ERAD2B (PAS_chr2-2_0180_ERAD2B)
   PAS_chr2-2_0180_M9_misf → PAS_chr2-2_0180_M9_misf_G1  (endoplasmic reticulum)

16703. PAS_chr2-2_0180_M9_ER demanosylation_s_ERAD3A_sec_Mns1p_complex (PAS_chr2-2_0180_ERAD3A_sec_Mns1p_complex)
   H2O + PAS_chr2-2_0180_M9_misf_G1 → D-Mannose + PAS_chr2-2_0180_M9_misf_G2  (endoplasmic reticulum)

16704. PAS_chr2-2_0180_M9_ERNG_FL_NG_Htm1p_Pdi1P complex ER demanosylation (PAS_chr2-2_0180_ERAD4A_sec_Mnl1p_Pdi1p_complex)
   H2O + PAS_chr2-2_0180_M9_misf_G2 → D-Mannose + PAS_chr2-2_0180_M9_misf_G3  (endoplasmic reticulum)

16705. PAS chr2-2 0180 M9 GPImisfoldII (PAS_chr2-2_0180_ERAD5B)
   PAS_chr2-2_0180_M9_misf_G3 → PAS_chr2-2_0180_M9_misf_G4  (endoplasmic reticulum)

16706. PAS_chr2-2_0180_M9_Survaliancecplx formation of misfoled protein_Yos9p_Hrd3p_Hrd1p_Usa1p_Der1p (PAS_chr2-2_0180_ERADL_sec_Ubc6p_Ubc7p_Yos9p_Hrd1p_Hrd3p_Der1p_Usa1p_complex)
   PAS_chr2-2_0180_M9_misf_G4 → PAS_chr2-2_0180_M9_misf_G5  (endoplasmic reticulum)

16707. PAS chr2-2 0180 M9 cycle accumulation (PAS_chr2-2_0180_cycle_accumulation)
   PAS_chr2-2_0180_M9_misf → PAS_chr2-2_0180_M9_misf2  (endoplasmic reticulum)

16708. PAS chr2-2 0180 M9 cycle accumulation sec acc kar2p complex (PAS_chr2-2_0180_cycle_accumulation_sec_acc_Kar2p_complex)
   40 ATP + 40 H2O + PAS_chr2-2_0180_M9_misf2 → 40 ADP + 40 Phosphate + 40 H+ + PAS_chr2-2_0180_M9_misfolding_acc  (endoplasmic reticulum)

16709. PAS_chr2-2_0185_Post_translation_PSTA_sec_RAC_complex
   PAS_chr2-2_0185_peptide → PAS_chr2-2_0185_translocate_1  (cytoplasm)

16710. PAS_chr2-2_0185_Post_translation_PSTA_sec_Ssa1_Ydj1_Snl1_complex
   H2O + ATP + PAS_chr2-2_0185_translocate_1 → H+ + Phosphate + ADP + PAS_chr2-2_0185_translocate_2  (cytoplasm)

16711. PAS_chr2-2_0185_Post_translation_PSTA_sec_SEC61SEC63C_complex
   PAS_chr2-2_0185_translocate_2 → PAS_chr2-2_0185_translocate_3  (cytoplasm)

16712. PAS_chr2-2_0210_Post_translation_PSTA_sec_RAC_complex
   PAS_chr2-2_0210_peptide → PAS_chr2-2_0210_translocate_1  (cytoplasm)

16713. PAS_chr2-2_0210_Post_translation_PSTA_sec_Ssa1_Ydj1_Snl1_complex
   H2O + ATP + PAS_chr2-2_0210_translocate_1 → H+ + Phosphate + ADP + PAS_chr2-2_0210_translocate_2  (cytoplasm)

16714. PAS_chr2-2_0210_Post_translation_PSTA_sec_SEC61SEC63C_complex
   PAS_chr2-2_0210_translocate_2 → PAS_chr2-2_0210_translocate_3  (cytoplasm)

16715. PAS_chr2-2_0224_Post_translation_PSTA_sec_RAC_complex
   PAS_chr2-2_0224_peptide → PAS_chr2-2_0224_translocate_1  (cytoplasm)

16716. PAS_chr2-2_0224_Post_translation_PSTA_sec_Ssa1_Ydj1_Snl1_complex
   H2O + ATP + PAS_chr2-2_0224_translocate_1 → H+ + Phosphate + ADP + PAS_chr2-2_0224_translocate_2  (cytoplasm)

16717. PAS_chr2-2_0224_Post_translation_PSTA_sec_SEC61SEC63C_complex
   PAS_chr2-2_0224_translocate_2 → PAS_chr2-2_0224_translocate_3  (cytoplasm)

16718. PAS_chr2-2_0224_OG_EROG_Pmt2p_Pmt5p_Pmt1p_Pmt6p_Pmt4p_complex ER O-glycosylation (PAS_chr2-2_0224_OG_EROG_sec_Pmt2p_Pmt5p_Pmt1p_Pmt6p_Pmt4p_complex)
   Dolichyl phosphate D-mannose + PAS_chr2-2_0224 → Dolichyl phosphate + PAS_chr2-2_0224_OG_M1  (endoplasmic reticulum)

16719. PAS chr2-2 0224 OG M1 ERAD misfold sec Kar2p complex (PAS_chr2-2_0224_misfold_ERAD_sec_Kar2p_complex)
   4 ATP + 4 H2O + PAS_chr2-2_0224_OG_M1 → 4 ADP + 4 Phosphate + 4 H+ + PAS_chr2-2_0224_OG_M1_misf  (endoplasmic reticulum)

16720. PAS chr2-2 0224 OG M1 ERAD2B (PAS_chr2-2_0224_ERAD2B)
   PAS_chr2-2_0224_OG_M1_misf → PAS_chr2-2_0224_OG_M1_misf_G1  (endoplasmic reticulum)

16721. PAS_chr2-2_0224_OG_M1_ER no real function3 (PAS_chr2-2_0224_ERAD3B)
   PAS_chr2-2_0224_OG_M1_misf_G1 → PAS_chr2-2_0224_OG_M1_misf_G2  (endoplasmic reticulum)

16722. PAS_chr2-2_0224_OG_M1_ER no real function4 (PAS_chr2-2_0224_ERAD4B)
   PAS_chr2-2_0224_OG_M1_misf_G2 → PAS_chr2-2_0224_OG_M1_misf_G3  (endoplasmic reticulum)

16723. PAS chr2-2 0224 OG M1 GPImisfoldII (PAS_chr2-2_0224_ERAD5B)
   PAS_chr2-2_0224_OG_M1_misf_G3 → PAS_chr2-2_0224_OG_M1_misf_G4  (endoplasmic reticulum)

16724. PAS_chr2-2_0224_OG_M1_Survaliancecplx formation of misfoled protein_Yos9p_Hrd3p_Hrd1p_Usa1p_Der1p (PAS_chr2-2_0224_ERADL_sec_Ubc6p_Ubc7p_Yos9p_Hrd1p_Hrd3p_Der1p_Usa1p_complex)
   PAS_chr2-2_0224_OG_M1_misf_G4 → PAS_chr2-2_0224_OG_M1_misf_G5  (endoplasmic reticulum)

16725. PAS chr2-2 0224 OG M1 cycle accumulation (PAS_chr2-2_0224_cycle_accumulation)
   PAS_chr2-2_0224_OG_M1_misf → PAS_chr2-2_0224_OG_M1_misf2  (endoplasmic reticulum)

16726. PAS chr2-2 0224 OG M1 cycle accumulation sec acc kar2p complex (PAS_chr2-2_0224_cycle_accumulation_sec_acc_Kar2p_complex)
   40 ATP + 40 H2O + PAS_chr2-2_0224_OG_M1_misf2 → 40 ADP + 40 Phosphate + 40 H+ + PAS_chr2-2_0224_OG_M1_misfolding_acc  (endoplasmic reticulum)

16727. PAS_chr2-2_0224_OG_M1_s_COPII_normal_ERGL1A_sec_Sec12p_Sar1p_Sec23p_Sec24p_Erv29p_Bet1p_Bos1p_complex Pre budding complex forming for soluble proteins (PAS_chr2-2_0224_COPII_normal_ERGL1A_sec_Sec12p_Sar1p_Sec23p_Sec24p_Erv29p_Bet1p_Bos1p_complex)
   H2O + GTP + PAS_chr2-2_0224_OG_M1 → Phosphate + H+ + GDP + PAS_chr2-2_0224_OG_M1_COP_coated  (endoplasmic reticulum)

16728. PAS_chr2-2_0224_OG_M1_s_COPII_normal_ERGL1A_sec_Sec12p_Sar1p_Shl23p_Lst1p_Erv29p_Bet1p_Bos1p_complex Pre budding complex forming for soluble proteins (PAS_chr2-2_0224_COPII_normal_ERGL1A_sec_Sec12p_Sar1p_Shl23p_Lst1p_Erv29p_Bet1p_Bos1p_complex)
   H2O + GTP + PAS_chr2-2_0224_OG_M1 → Phosphate + H+ + GDP + PAS_chr2-2_0224_OG_M1_COP_coated  (endoplasmic reticulum)

16729. PAS_chr2-2_0350_Post_translation_PSTB_sec_Sgt2_Get4_Get5_complex
   PAS_chr2-2_0350_peptide → PAS_chr2-2_0350_translocate_1  (cytoplasm)

16730. PAS_chr2-2_0350_Post_translation_PSTB_sec_Get3_complex
   H2O + ATP + PAS_chr2-2_0350_translocate_1 → H+ + Phosphate + ADP + PAS_chr2-2_0350_translocate_2  (cytoplasm)

16731. PAS_chr2-2_0415 folding into c (PAS_chr2-2_0415_folding_c)
   PAS_chr2-2_0415_peptide → PAS_chr2-2_0415_folding  (cytoplasm)

16732. PAS_chr2-2_0415 Misfolding (PAS_chr2-2_0415_misfold_c)
   PAS_chr2-2_0415_folding → PAS_chr2-2_0415_misfolding  (cytoplasm)

16733. PAS_chr2-2_0415 Misfolding (PAS_chr2-2_0415_degradation_misfolding_c)
   PAS_chr2-2_0415_misfolding → PAS_chr2-2_0415_subunit  (cytoplasm)

16734. r_PAS_chr2-2_0415_subunit_degradation
   1181 H2O + 1181 ATP + PAS_chr2-2_0415_subunit → 1181 H+ + 1181 Phosphate + 28 L-Glutamine + 66 L-Glutamate + 1181 ADP + 10 L-Methionine + 100 L-Serine + 42 L-Alanine + 77 L-Aspartate + 29 Glycine + 55 L-Asparagine + 30 L-Arginine + 5 L-Tryptophan + 41 L-Phenylalanine + 63 L-Lysine + 29 L-Tyrosine + 36 L-Threonine + 11 L-Cysteine + 116 L-Leucine + 21 L-Histidine + 53 L-Valine + 29 L-Proline + 69 L-Isoleucine  (cytoplasm)

16735. PAS_chr2-2_0427 signal peptide recognition (PAS_chr2-2_0427_co_translation_TC_sec_SRPC_complex)
   PAS_chr2-2_0427_peptide → PAS_chr2-2_0427_translocate_1  (cytoplasm)

16736. PAS_chr2-2_0427 signal peptide recognition (PAS_chr2-2_0427_co_translation_TC_sec_SRC_complex)
   PAS_chr2-2_0427_translocate_1 → PAS_chr2-2_0427_translocate_2  (cytoplasm)

16737. Biding of PAS_chr2-2_0427-SRPC-SRC to the translocator SEC61C SRCPC and SRC dissociation (PAS_chr2-2_0427_co_translation_TC_sec_SEC61C_complex)
   2 H2O + 2 GTP + PAS_chr2-2_0427_translocate_2 → H+ + 2 Phosphate + 2 GDP + PAS_chr2-2_0427_translocate_3  (cytoplasm)

16738. Biding of PAS_chr2-2_0427-SRPC-SRC to the translocator SEC61C alternative SRCPC and SRC dissociation (PAS_chr2-2_0427_co_translation_TC_sec_SSH1C_complex)
   2 H2O + 2 GTP + PAS_chr2-2_0427_translocate_2 → H+ + 2 Phosphate + 2 GDP + PAS_chr2-2_0427_translocate_3  (cytoplasm)

16739. PAS_chr2-2_0453_Post_translation_PSTA_sec_RAC_complex
   PAS_chr2-2_0453_peptide → PAS_chr2-2_0453_translocate_1  (cytoplasm)

16740. PAS_chr2-2_0453_Post_translation_PSTA_sec_Ssa1_Ydj1_Snl1_complex
   H2O + ATP + PAS_chr2-2_0453_translocate_1 → H+ + Phosphate + ADP + PAS_chr2-2_0453_translocate_2  (cytoplasm)

16741. PAS_chr2-2_0453_Post_translation_PSTA_sec_SEC61SEC63C_complex
   PAS_chr2-2_0453_translocate_2 → PAS_chr2-2_0453_translocate_3  (cytoplasm)

16742. PAS_chr2-2_0475_Post_translation_PSTA_sec_RAC_complex
   PAS_chr2-2_0475_peptide → PAS_chr2-2_0475_translocate_1  (cytoplasm)

16743. PAS_chr2-2_0475_Post_translation_PSTA_sec_Ssa1_Ydj1_Snl1_complex
   H2O + ATP + PAS_chr2-2_0475_translocate_1 → H+ + Phosphate + ADP + PAS_chr2-2_0475_translocate_2  (cytoplasm)

16744. PAS_chr2-2_0475_Post_translation_PSTA_sec_SEC61SEC63C_complex
   PAS_chr2-2_0475_translocate_2 → PAS_chr2-2_0475_translocate_3  (cytoplasm)

16745. PAS_chr3_0122 folding into c (PAS_chr3_0122_folding_c)
   PAS_chr3_0122_peptide → PAS_chr3_0122_folding  (cytoplasm)

16746. PAS_chr3_0122 Misfolding (PAS_chr3_0122_misfold_c)
   PAS_chr3_0122_folding → PAS_chr3_0122_misfolding  (cytoplasm)

16747. PAS_chr3_0122 Misfolding (PAS_chr3_0122_degradation_misfolding_c)
   PAS_chr3_0122_misfolding → PAS_chr3_0122_subunit  (cytoplasm)

16748. r_PAS_chr3_0122_subunit_degradation
   210 H2O + 210 ATP + PAS_chr3_0122_subunit → 210 H+ + 210 Phosphate + 12 L-Glutamine + 10 L-Glutamate + 210 ADP + 3 L-Methionine + 7 L-Serine + 11 L-Alanine + 10 L-Aspartate + 8 Glycine + 8 L-Asparagine + 3 L-Arginine + 2 L-Tryptophan + 10 L-Phenylalanine + 8 L-Lysine + 5 L-Tyrosine + 9 L-Threonine + 3 L-Cysteine + 20 L-Leucine + 2 L-Histidine + 15 L-Valine + 4 L-Proline + 13 L-Isoleucine  (cytoplasm)

16749. PAS_chr3_0143 folding into c (PAS_chr3_0143_folding_c)
   PAS_chr3_0143_peptide → PAS_chr3_0143_folding  (cytoplasm)

16750. PAS_chr3_0143 Misfolding (PAS_chr3_0143_misfold_c)
   PAS_chr3_0143_folding → PAS_chr3_0143_misfolding  (cytoplasm)

16751. PAS_chr3_0143 Misfolding (PAS_chr3_0143_degradation_misfolding_c)
   PAS_chr3_0143_misfolding → PAS_chr3_0143_subunit  (cytoplasm)

16752. r_PAS_chr3_0143_subunit_degradation
   265 H2O + 265 ATP + PAS_chr3_0143_subunit → 265 H+ + 265 Phosphate + 12 L-Glutamine + 13 L-Glutamate + 265 ADP + 5 L-Methionine + 17 L-Serine + 12 L-Alanine + 14 L-Aspartate + 15 Glycine + 12 L-Asparagine + 11 L-Arginine + 2 L-Tryptophan + 10 L-Phenylalanine + 13 L-Lysine + 5 L-Tyrosine + 14 L-Threonine + 4 L-Cysteine + 17 L-Leucine + 2 L-Histidine + 13 L-Valine + 3 L-Proline + 11 L-Isoleucine  (cytoplasm)

16753. PAS_chr3_0197_Post_translation_PSTA_sec_RAC_complex
   PAS_chr3_0197_peptide → PAS_chr3_0197_translocate_1  (cytoplasm)

16754. PAS_chr3_0197_Post_translation_PSTA_sec_Ssa1_Ydj1_Snl1_complex
   H2O + ATP + PAS_chr3_0197_translocate_1 → H+ + Phosphate + ADP + PAS_chr3_0197_translocate_2  (cytoplasm)

16755. PAS_chr3_0197_Post_translation_PSTA_sec_SEC61SEC63C_complex
   PAS_chr3_0197_translocate_2 → PAS_chr3_0197_translocate_3  (cytoplasm)

16756. PAS_chr3_0197_ERNG_NG_OSTC_complex ER N-glycosylation (PAS_chr3_0197_ERNG_NG_sec_OSTC_complex)
   (Glc)3(GlcNAc)2(Man)9(PP-Dol)1 + PAS_chr3_0197 → Dolichyl phosphate + PAS_chr3_0197_G3M9  (endoplasmic reticulum)

16757. PAS_chr3_0197_ERNG_FLI_NG_Cwh41p_complex ER Glycan trimming I (PAS_chr3_0197_ERNG_FLI_NG_sec_Cwh41p_complex)
   H2O + PAS_chr3_0197_G3M9 → D-Glucose + PAS_chr3_0197_G2M9  (endoplasmic reticulum)

16758. PAS_chr3_0197_ERNG_FLII_NG_Rot2p_complex ER Glycan trimming II (PAS_chr3_0197_ERNG_FLII_NG_sec_Rot2p_complex)
   H2O + PAS_chr3_0197_G2M9 → D-Glucose + PAS_chr3_0197_G1M9  (endoplasmic reticulum)

16759. PAS_chr3_0197_ERNG_FLIII_NG_Rot2p_complex ER Glycan trimming III (PAS_chr3_0197_ERNG_FLIII_NG_sec_Rot2p_complex)
   H2O + PAS_chr3_0197_G1M9 → D-Glucose + PAS_chr3_0197_M9  (endoplasmic reticulum)

16760. PAS_chr3_0197_ERNG_FLIV_NG_Mns1p_complex ER demanosylation I (PAS_chr3_0197_ERNG_FLIV_NG_sec_Mns1p_complex)
   H2O + PAS_chr3_0197_M9 → D-Mannose + PAS_chr3_0197_M8  (endoplasmic reticulum)

16761. PAS_chr3_0197_M8_COPII_TransM_ERGL1B_sec_Sec12p_Sar1p_Sec23p_Sec24p_Bet1p_Bos1p_complex Pre budding complex forming for soluble proteins (PAS_chr3_0197_COPII_TransM_ERGL1B_sec_Sec12p_Sar1p_Sec23p_Sec24p_Bet1p_Bos1p_complex)
   H2O + GTP + PAS_chr3_0197_M8 → Phosphate + H+ + GDP + PAS_chr3_0197_M8_COP_coated  (endoplasmic reticulum)

16762. PAS_chr3_0197_M8_COPII_TransM_ERGL1B_sec_Sec12p_Sar1p_Shl23p_Lst1p_Bet1p_Bos1p_complex Pre budding complex forming for soluble proteins (PAS_chr3_0197_COPII_TransM_ERGL1B_sec_Sec12p_Sar1p_Shl23p_Lst1p_Bet1p_Bos1p_complex)
   H2O + GTP + PAS_chr3_0197_M8 → Phosphate + H+ + GDP + PAS_chr3_0197_M8_COP_coated  (endoplasmic reticulum)

16763. PAS chr3 0197 M9 ERAD misfold sec Kar2p complex (PAS_chr3_0197_misfold_ERAD_sec_Kar2p_complex)
   8 ATP + 8 H2O + PAS_chr3_0197_M9 → 8 ADP + 8 Phosphate + 8 H+ + PAS_chr3_0197_M9_misf  (endoplasmic reticulum)

16764. PAS chr3 0197 M9 ERAD2B (PAS_chr3_0197_ERAD2B)
   PAS_chr3_0197_M9_misf → PAS_chr3_0197_M9_misf_G1  (endoplasmic reticulum)

16765. PAS_chr3_0197_M9_ER demanosylation_s_ERAD3A_sec_Mns1p_complex (PAS_chr3_0197_ERAD3A_sec_Mns1p_complex)
   H2O + PAS_chr3_0197_M9_misf_G1 → D-Mannose + PAS_chr3_0197_M9_misf_G2  (endoplasmic reticulum)

16766. PAS_chr3_0197_M9_ERNG_FL_NG_Htm1p_Pdi1P complex ER demanosylation (PAS_chr3_0197_ERAD4A_sec_Mnl1p_Pdi1p_complex)
   H2O + PAS_chr3_0197_M9_misf_G2 → D-Mannose + PAS_chr3_0197_M9_misf_G3  (endoplasmic reticulum)

16767. PAS chr3 0197 M9 GPImisfoldII (PAS_chr3_0197_ERAD5B)
   PAS_chr3_0197_M9_misf_G3 → PAS_chr3_0197_M9_misf_G4  (endoplasmic reticulum)

16768. PAS chr3 0197 M9 sec Ubc6p Ubc7p Hrd1p Hrd3p Der1p complex (PAS_chr3_0197_ERADM_sec_Ubc6p_Ubc7p_Hrd1p_Hrd3p_Der1p_complex)
   PAS_chr3_0197_M9_misf_G4 → PAS_chr3_0197_M9_misf_G5  (endoplasmic reticulum)

16769. PAS chr3 0197 M9 ERADM2 sec Ubc6p Ubc7p Doa10p complex (PAS_chr3_0197_ERADM2_sec_Ubc6p_Ubc7p_Doa10p_complex)
   PAS_chr3_0197_M9_misf_G4 → PAS_chr3_0197_M9_misf_G5  (endoplasmic reticulum)

16770. PAS chr3 0197 M9 cycle accumulation (PAS_chr3_0197_cycle_accumulation)
   PAS_chr3_0197_M9_misf → PAS_chr3_0197_M9_misf2  (endoplasmic reticulum)

16771. PAS chr3 0197 M9 cycle accumulation sec acc kar2p complex (PAS_chr3_0197_cycle_accumulation_sec_acc_Kar2p_complex)
   80 ATP + 80 H2O + PAS_chr3_0197_M9_misf2 → 80 ADP + 80 Phosphate + 80 H+ + PAS_chr3_0197_M9_misfolding_acc  (endoplasmic reticulum)

16772. PAS_chr3_0280 folding into c (PAS_chr3_0280_folding_c)
   PAS_chr3_0280_peptide → PAS_chr3_0280_folding  (cytoplasm)

16773. PAS_chr3_0280 Misfolding (PAS_chr3_0280_misfold_c)
   PAS_chr3_0280_folding → PAS_chr3_0280_misfolding  (cytoplasm)

16774. PAS_chr3_0280 Misfolding (PAS_chr3_0280_degradation_misfolding_c)
   PAS_chr3_0280_misfolding → PAS_chr3_0280_subunit  (cytoplasm)

16775. r_PAS_chr3_0280_subunit_degradation
   434 H2O + 434 ATP + PAS_chr3_0280_subunit → 434 H+ + 434 Phosphate + 14 L-Glutamine + 20 L-Glutamate + 434 ADP + 4 L-Methionine + 31 L-Serine + 18 L-Alanine + 25 L-Aspartate + 16 Glycine + 27 L-Asparagine + 12 L-Arginine + 14 L-Phenylalanine + 23 L-Lysine + 18 L-Tyrosine + 16 L-Threonine + L-Cysteine + 44 L-Leucine + 6 L-Histidine + 13 L-Valine + 8 L-Proline + 25 L-Isoleucine  (cytoplasm)

16776. PAS_chr3_0338_Post_translation_PSTA_sec_RAC_complex
   PAS_chr3_0338_peptide → PAS_chr3_0338_translocate_1  (cytoplasm)

16777. PAS_chr3_0338_Post_translation_PSTA_sec_Ssa1_Ydj1_Snl1_complex
   H2O + ATP + PAS_chr3_0338_translocate_1 → H+ + Phosphate + ADP + PAS_chr3_0338_translocate_2  (cytoplasm)

16778. PAS_chr3_0338_Post_translation_PSTA_sec_SEC61SEC63C_complex
   PAS_chr3_0338_translocate_2 → PAS_chr3_0338_translocate_3  (cytoplasm)

16779. PAS_chr3_0343_Post_translation_PSTA_sec_RAC_complex
   PAS_chr3_0343_peptide → PAS_chr3_0343_translocate_1  (cytoplasm)

16780. PAS_chr3_0343_Post_translation_PSTA_sec_Ssa1_Ydj1_Snl1_complex
   H2O + ATP + PAS_chr3_0343_translocate_1 → H+ + Phosphate + ADP + PAS_chr3_0343_translocate_2  (cytoplasm)

16781. PAS_chr3_0343_Post_translation_PSTA_sec_SEC61SEC63C_complex
   PAS_chr3_0343_translocate_2 → PAS_chr3_0343_translocate_3  (cytoplasm)

16782. PAS_chr3_0370_Post_translation_PSTA_sec_RAC_complex
   PAS_chr3_0370_peptide → PAS_chr3_0370_translocate_1  (cytoplasm)

16783. PAS_chr3_0370_Post_translation_PSTA_sec_Ssa1_Ydj1_Snl1_complex
   H2O + ATP + PAS_chr3_0370_translocate_1 → H+ + Phosphate + ADP + PAS_chr3_0370_translocate_2  (cytoplasm)

16784. PAS_chr3_0370_Post_translation_PSTA_sec_SEC61SEC63C_complex
   PAS_chr3_0370_translocate_2 → PAS_chr3_0370_translocate_3  (cytoplasm)

16785. PAS_chr3_0370_ERNG_NG_OSTC_complex ER N-glycosylation (PAS_chr3_0370_ERNG_NG_sec_OSTC_complex)
   (Glc)3(GlcNAc)2(Man)9(PP-Dol)1 + PAS_chr3_0370 → Dolichyl phosphate + PAS_chr3_0370_G3M9  (endoplasmic reticulum)

16786. PAS_chr3_0370_ERNG_FLI_NG_Cwh41p_complex ER Glycan trimming I (PAS_chr3_0370_ERNG_FLI_NG_sec_Cwh41p_complex)
   H2O + PAS_chr3_0370_G3M9 → D-Glucose + PAS_chr3_0370_G2M9  (endoplasmic reticulum)

16787. PAS_chr3_0370_ERNG_FLII_NG_Rot2p_complex ER Glycan trimming II (PAS_chr3_0370_ERNG_FLII_NG_sec_Rot2p_complex)
   H2O + PAS_chr3_0370_G2M9 → D-Glucose + PAS_chr3_0370_G1M9  (endoplasmic reticulum)

16788. PAS_chr3_0370_ERNG_FLIII_NG_Rot2p_complex ER Glycan trimming III (PAS_chr3_0370_ERNG_FLIII_NG_sec_Rot2p_complex)
   H2O + PAS_chr3_0370_G1M9 → D-Glucose + PAS_chr3_0370_M9  (endoplasmic reticulum)

16789. PAS_chr3_0370_ERNG_FLIV_NG_Mns1p_complex ER demanosylation I (PAS_chr3_0370_ERNG_FLIV_NG_sec_Mns1p_complex)
   H2O + PAS_chr3_0370_M9 → D-Mannose + PAS_chr3_0370_M8  (endoplasmic reticulum)

16790. PAS_chr3_0370_M8_COPII_TransM_ERGL1B_sec_Sec12p_Sar1p_Sec23p_Sec24p_Bet1p_Bos1p_complex Pre budding complex forming for soluble proteins (PAS_chr3_0370_COPII_TransM_ERGL1B_sec_Sec12p_Sar1p_Sec23p_Sec24p_Bet1p_Bos1p_complex)
   H2O + GTP + PAS_chr3_0370_M8 → Phosphate + H+ + GDP + PAS_chr3_0370_M8_COP_coated  (endoplasmic reticulum)

16791. PAS_chr3_0370_M8_COPII_TransM_ERGL1B_sec_Sec12p_Sar1p_Shl23p_Lst1p_Bet1p_Bos1p_complex Pre budding complex forming for soluble proteins (PAS_chr3_0370_COPII_TransM_ERGL1B_sec_Sec12p_Sar1p_Shl23p_Lst1p_Bet1p_Bos1p_complex)
   H2O + GTP + PAS_chr3_0370_M8 → Phosphate + H+ + GDP + PAS_chr3_0370_M8_COP_coated  (endoplasmic reticulum)

16792. PAS chr3 0370 M9 ERAD misfold sec Kar2p complex (PAS_chr3_0370_misfold_ERAD_sec_Kar2p_complex)
   16 ATP + 16 H2O + PAS_chr3_0370_M9 → 16 ADP + 16 Phosphate + 16 H+ + PAS_chr3_0370_M9_misf  (endoplasmic reticulum)

16793. PAS chr3 0370 M9 ERAD2B (PAS_chr3_0370_ERAD2B)
   PAS_chr3_0370_M9_misf → PAS_chr3_0370_M9_misf_G1  (endoplasmic reticulum)

16794. PAS_chr3_0370_M9_ER demanosylation_s_ERAD3A_sec_Mns1p_complex (PAS_chr3_0370_ERAD3A_sec_Mns1p_complex)
   H2O + PAS_chr3_0370_M9_misf_G1 → D-Mannose + PAS_chr3_0370_M9_misf_G2  (endoplasmic reticulum)

16795. PAS_chr3_0370_M9_ERNG_FL_NG_Htm1p_Pdi1P complex ER demanosylation (PAS_chr3_0370_ERAD4A_sec_Mnl1p_Pdi1p_complex)
   H2O + PAS_chr3_0370_M9_misf_G2 → D-Mannose + PAS_chr3_0370_M9_misf_G3  (endoplasmic reticulum)

16796. PAS chr3 0370 M9 GPImisfoldII (PAS_chr3_0370_ERAD5B)
   PAS_chr3_0370_M9_misf_G3 → PAS_chr3_0370_M9_misf_G4  (endoplasmic reticulum)

16797. PAS_chr3_0370_M9_Survaliancecplx formation of misfoled protein_Yos9p_Hrd3p_Hrd1p_Usa1p_Der1p (PAS_chr3_0370_ERADL_sec_Ubc6p_Ubc7p_Yos9p_Hrd1p_Hrd3p_Der1p_Usa1p_complex)
   PAS_chr3_0370_M9_misf_G4 → PAS_chr3_0370_M9_misf_G5  (endoplasmic reticulum)

16798. PAS chr3 0370 M9 cycle accumulation (PAS_chr3_0370_cycle_accumulation)
   PAS_chr3_0370_M9_misf → PAS_chr3_0370_M9_misf2  (endoplasmic reticulum)

16799. PAS chr3 0370 M9 cycle accumulation sec acc kar2p complex (PAS_chr3_0370_cycle_accumulation_sec_acc_Kar2p_complex)
   160 ATP + 160 H2O + PAS_chr3_0370_M9_misf2 → 160 ADP + 160 Phosphate + 160 H+ + PAS_chr3_0370_M9_misfolding_acc  (endoplasmic reticulum)

16800. PAS_chr3_0475_Post_translation_PSTA_sec_RAC_complex
   PAS_chr3_0475_peptide → PAS_chr3_0475_translocate_1  (cytoplasm)

16801. PAS_chr3_0475_Post_translation_PSTA_sec_Ssa1_Ydj1_Snl1_complex
   H2O + ATP + PAS_chr3_0475_translocate_1 → H+ + Phosphate + ADP + PAS_chr3_0475_translocate_2  (cytoplasm)

16802. PAS_chr3_0475_Post_translation_PSTA_sec_SEC61SEC63C_complex
   PAS_chr3_0475_translocate_2 → PAS_chr3_0475_translocate_3  (cytoplasm)

16803. PAS_chr3_0475_ERNG_NG_OSTC_complex ER N-glycosylation (PAS_chr3_0475_ERNG_NG_sec_OSTC_complex)
   (Glc)3(GlcNAc)2(Man)9(PP-Dol)1 + PAS_chr3_0475 → Dolichyl phosphate + PAS_chr3_0475_G3M9  (endoplasmic reticulum)

16804. PAS_chr3_0475_ERNG_FLI_NG_Cwh41p_complex ER Glycan trimming I (PAS_chr3_0475_ERNG_FLI_NG_sec_Cwh41p_complex)
   H2O + PAS_chr3_0475_G3M9 → D-Glucose + PAS_chr3_0475_G2M9  (endoplasmic reticulum)

16805. PAS_chr3_0475_ERNG_FLII_NG_Rot2p_complex ER Glycan trimming II (PAS_chr3_0475_ERNG_FLII_NG_sec_Rot2p_complex)
   H2O + PAS_chr3_0475_G2M9 → D-Glucose + PAS_chr3_0475_G1M9  (endoplasmic reticulum)

16806. PAS_chr3_0475_ERNG_FLIII_NG_Rot2p_complex ER Glycan trimming III (PAS_chr3_0475_ERNG_FLIII_NG_sec_Rot2p_complex)
   H2O + PAS_chr3_0475_G1M9 → D-Glucose + PAS_chr3_0475_M9  (endoplasmic reticulum)

16807. PAS_chr3_0475_ERNG_FLIV_NG_Mns1p_complex ER demanosylation I (PAS_chr3_0475_ERNG_FLIV_NG_sec_Mns1p_complex)
   H2O + PAS_chr3_0475_M9 → D-Mannose + PAS_chr3_0475_M8  (endoplasmic reticulum)

16808. PAS_chr3_0475_M8_COPII_TransM_ERGL1B_sec_Sec12p_Sar1p_Sec23p_Sec24p_Bet1p_Bos1p_complex Pre budding complex forming for soluble proteins (PAS_chr3_0475_COPII_TransM_ERGL1B_sec_Sec12p_Sar1p_Sec23p_Sec24p_Bet1p_Bos1p_complex)
   H2O + GTP + PAS_chr3_0475_M8 → Phosphate + H+ + GDP + PAS_chr3_0475_M8_COP_coated  (endoplasmic reticulum)

16809. PAS_chr3_0475_M8_COPII_TransM_ERGL1B_sec_Sec12p_Sar1p_Shl23p_Lst1p_Bet1p_Bos1p_complex Pre budding complex forming for soluble proteins (PAS_chr3_0475_COPII_TransM_ERGL1B_sec_Sec12p_Sar1p_Shl23p_Lst1p_Bet1p_Bos1p_complex)
   H2O + GTP + PAS_chr3_0475_M8 → Phosphate + H+ + GDP + PAS_chr3_0475_M8_COP_coated  (endoplasmic reticulum)

16810. PAS chr3 0475 M9 ERAD misfold sec Kar2p complex (PAS_chr3_0475_misfold_ERAD_sec_Kar2p_complex)
   12 ATP + 12 H2O + PAS_chr3_0475_M9 → 12 ADP + 12 Phosphate + 12 H+ + PAS_chr3_0475_M9_misf  (endoplasmic reticulum)

16811. PAS chr3 0475 M9 ERAD2B (PAS_chr3_0475_ERAD2B)
   PAS_chr3_0475_M9_misf → PAS_chr3_0475_M9_misf_G1  (endoplasmic reticulum)

16812. PAS_chr3_0475_M9_ER demanosylation_s_ERAD3A_sec_Mns1p_complex (PAS_chr3_0475_ERAD3A_sec_Mns1p_complex)
   H2O + PAS_chr3_0475_M9_misf_G1 → D-Mannose + PAS_chr3_0475_M9_misf_G2  (endoplasmic reticulum)

16813. PAS_chr3_0475_M9_ERNG_FL_NG_Htm1p_Pdi1P complex ER demanosylation (PAS_chr3_0475_ERAD4A_sec_Mnl1p_Pdi1p_complex)
   H2O + PAS_chr3_0475_M9_misf_G2 → D-Mannose + PAS_chr3_0475_M9_misf_G3  (endoplasmic reticulum)

16814. PAS chr3 0475 M9 GPImisfoldII (PAS_chr3_0475_ERAD5B)
   PAS_chr3_0475_M9_misf_G3 → PAS_chr3_0475_M9_misf_G4  (endoplasmic reticulum)

16815. PAS chr3 0475 M9 sec Ubc6p Ubc7p Hrd1p Hrd3p Der1p complex (PAS_chr3_0475_ERADM_sec_Ubc6p_Ubc7p_Hrd1p_Hrd3p_Der1p_complex)
   PAS_chr3_0475_M9_misf_G4 → PAS_chr3_0475_M9_misf_G5  (endoplasmic reticulum)

16816. PAS chr3 0475 M9 ERADM2 sec Ubc6p Ubc7p Doa10p complex (PAS_chr3_0475_ERADM2_sec_Ubc6p_Ubc7p_Doa10p_complex)
   PAS_chr3_0475_M9_misf_G4 → PAS_chr3_0475_M9_misf_G5  (endoplasmic reticulum)

16817. PAS chr3 0475 M9 cycle accumulation (PAS_chr3_0475_cycle_accumulation)
   PAS_chr3_0475_M9_misf → PAS_chr3_0475_M9_misf2  (endoplasmic reticulum)

16818. PAS chr3 0475 M9 cycle accumulation sec acc kar2p complex (PAS_chr3_0475_cycle_accumulation_sec_acc_Kar2p_complex)
   120 ATP + 120 H2O + PAS_chr3_0475_M9_misf2 → 120 ADP + 120 Phosphate + 120 H+ + PAS_chr3_0475_M9_misfolding_acc  (endoplasmic reticulum)

16819. PAS_chr3_0483_Post_translation_PSTA_sec_RAC_complex
   PAS_chr3_0483_peptide → PAS_chr3_0483_translocate_1  (cytoplasm)

16820. PAS_chr3_0483_Post_translation_PSTA_sec_Ssa1_Ydj1_Snl1_complex
   H2O + ATP + PAS_chr3_0483_translocate_1 → H+ + Phosphate + ADP + PAS_chr3_0483_translocate_2  (cytoplasm)

16821. PAS_chr3_0483_Post_translation_PSTA_sec_SEC61SEC63C_complex
   PAS_chr3_0483_translocate_2 → PAS_chr3_0483_translocate_3  (cytoplasm)

16822. PAS_chr3_0483_ERNG_NG_OSTC_complex ER N-glycosylation (PAS_chr3_0483_ERNG_NG_sec_OSTC_complex)
   (Glc)3(GlcNAc)2(Man)9(PP-Dol)1 + PAS_chr3_0483 → Dolichyl phosphate + PAS_chr3_0483_G3M9  (endoplasmic reticulum)

16823. PAS_chr3_0483_ERNG_FLI_NG_Cwh41p_complex ER Glycan trimming I (PAS_chr3_0483_ERNG_FLI_NG_sec_Cwh41p_complex)
   H2O + PAS_chr3_0483_G3M9 → D-Glucose + PAS_chr3_0483_G2M9  (endoplasmic reticulum)

16824. PAS_chr3_0483_ERNG_FLII_NG_Rot2p_complex ER Glycan trimming II (PAS_chr3_0483_ERNG_FLII_NG_sec_Rot2p_complex)
   H2O + PAS_chr3_0483_G2M9 → D-Glucose + PAS_chr3_0483_G1M9  (endoplasmic reticulum)

16825. PAS_chr3_0483_ERNG_FLIII_NG_Rot2p_complex ER Glycan trimming III (PAS_chr3_0483_ERNG_FLIII_NG_sec_Rot2p_complex)
   H2O + PAS_chr3_0483_G1M9 → D-Glucose + PAS_chr3_0483_M9  (endoplasmic reticulum)

16826. PAS_chr3_0483_ERNG_FLIV_NG_Mns1p_complex ER demanosylation I (PAS_chr3_0483_ERNG_FLIV_NG_sec_Mns1p_complex)
   H2O + PAS_chr3_0483_M9 → D-Mannose + PAS_chr3_0483_M8  (endoplasmic reticulum)

16827. PAS_chr3_0483_M8_COPII_TransM_ERGL1B_sec_Sec12p_Sar1p_Sec23p_Sec24p_Bet1p_Bos1p_complex Pre budding complex forming for soluble proteins (PAS_chr3_0483_COPII_TransM_ERGL1B_sec_Sec12p_Sar1p_Sec23p_Sec24p_Bet1p_Bos1p_complex)
   H2O + GTP + PAS_chr3_0483_M8 → Phosphate + H+ + GDP + PAS_chr3_0483_M8_COP_coated  (endoplasmic reticulum)

16828. PAS_chr3_0483_M8_COPII_TransM_ERGL1B_sec_Sec12p_Sar1p_Shl23p_Lst1p_Bet1p_Bos1p_complex Pre budding complex forming for soluble proteins (PAS_chr3_0483_COPII_TransM_ERGL1B_sec_Sec12p_Sar1p_Shl23p_Lst1p_Bet1p_Bos1p_complex)
   H2O + GTP + PAS_chr3_0483_M8 → Phosphate + H+ + GDP + PAS_chr3_0483_M8_COP_coated  (endoplasmic reticulum)

16829. PAS chr3 0483 M9 ERAD misfold sec Kar2p complex (PAS_chr3_0483_misfold_ERAD_sec_Kar2p_complex)
   12 ATP + 12 H2O + PAS_chr3_0483_M9 → 12 ADP + 12 Phosphate + 12 H+ + PAS_chr3_0483_M9_misf  (endoplasmic reticulum)

16830. PAS chr3 0483 M9 ERAD2B (PAS_chr3_0483_ERAD2B)
   PAS_chr3_0483_M9_misf → PAS_chr3_0483_M9_misf_G1  (endoplasmic reticulum)

16831. PAS_chr3_0483_M9_ER demanosylation_s_ERAD3A_sec_Mns1p_complex (PAS_chr3_0483_ERAD3A_sec_Mns1p_complex)
   H2O + PAS_chr3_0483_M9_misf_G1 → D-Mannose + PAS_chr3_0483_M9_misf_G2  (endoplasmic reticulum)

16832. PAS_chr3_0483_M9_ERNG_FL_NG_Htm1p_Pdi1P complex ER demanosylation (PAS_chr3_0483_ERAD4A_sec_Mnl1p_Pdi1p_complex)
   H2O + PAS_chr3_0483_M9_misf_G2 → D-Mannose + PAS_chr3_0483_M9_misf_G3  (endoplasmic reticulum)

16833. PAS chr3 0483 M9 GPImisfoldII (PAS_chr3_0483_ERAD5B)
   PAS_chr3_0483_M9_misf_G3 → PAS_chr3_0483_M9_misf_G4  (endoplasmic reticulum)

16834. PAS chr3 0483 M9 sec Ubc6p Ubc7p Hrd1p Hrd3p Der1p complex (PAS_chr3_0483_ERADM_sec_Ubc6p_Ubc7p_Hrd1p_Hrd3p_Der1p_complex)
   PAS_chr3_0483_M9_misf_G4 → PAS_chr3_0483_M9_misf_G5  (endoplasmic reticulum)

16835. PAS chr3 0483 M9 ERADM2 sec Ubc6p Ubc7p Doa10p complex (PAS_chr3_0483_ERADM2_sec_Ubc6p_Ubc7p_Doa10p_complex)
   PAS_chr3_0483_M9_misf_G4 → PAS_chr3_0483_M9_misf_G5  (endoplasmic reticulum)

16836. PAS chr3 0483 M9 cycle accumulation (PAS_chr3_0483_cycle_accumulation)
   PAS_chr3_0483_M9_misf → PAS_chr3_0483_M9_misf2  (endoplasmic reticulum)

16837. PAS chr3 0483 M9 cycle accumulation sec acc kar2p complex (PAS_chr3_0483_cycle_accumulation_sec_acc_Kar2p_complex)
   120 ATP + 120 H2O + PAS_chr3_0483_M9_misf2 → 120 ADP + 120 Phosphate + 120 H+ + PAS_chr3_0483_M9_misfolding_acc  (endoplasmic reticulum)

16838. PAS_chr3_0509 folding into c (PAS_chr3_0509_folding_c)
   PAS_chr3_0509_peptide → PAS_chr3_0509_folding  (cytoplasm)

16839. PAS_chr3_0509 Misfolding (PAS_chr3_0509_misfold_c)
   PAS_chr3_0509_folding → PAS_chr3_0509_misfolding  (cytoplasm)

16840. PAS_chr3_0509 Misfolding (PAS_chr3_0509_degradation_misfolding_c)
   PAS_chr3_0509_misfolding → PAS_chr3_0509_subunit  (cytoplasm)

16841. r_PAS_chr3_0509_subunit_degradation
   196 H2O + 196 ATP + PAS_chr3_0509_subunit → 196 H+ + 196 Phosphate + 6 L-Glutamine + 6 L-Glutamate + 196 ADP + 3 L-Methionine + 14 L-Serine + 5 L-Alanine + 7 L-Aspartate + 11 Glycine + 11 L-Asparagine + 3 L-Arginine + 10 L-Phenylalanine + 22 L-Lysine + 13 L-Threonine + 9 L-Leucine + 4 L-Histidine + 9 L-Valine + 9 L-Proline + 10 L-Isoleucine  (cytoplasm)

16842. PAS_chr3_0515_Post_translation_PSTA_sec_RAC_complex
   PAS_chr3_0515_peptide → PAS_chr3_0515_translocate_1  (cytoplasm)

16843. PAS_chr3_0515_Post_translation_PSTA_sec_Ssa1_Ydj1_Snl1_complex
   H2O + ATP + PAS_chr3_0515_translocate_1 → H+ + Phosphate + ADP + PAS_chr3_0515_translocate_2  (cytoplasm)

16844. PAS_chr3_0515_Post_translation_PSTA_sec_SEC61SEC63C_complex
   PAS_chr3_0515_translocate_2 → PAS_chr3_0515_translocate_3  (cytoplasm)

16845. PAS_chr3_0515_ERNG_NG_OSTC_complex ER N-glycosylation (PAS_chr3_0515_ERNG_NG_sec_OSTC_complex)
   (Glc)3(GlcNAc)2(Man)9(PP-Dol)1 + PAS_chr3_0515 → Dolichyl phosphate + PAS_chr3_0515_G3M9  (endoplasmic reticulum)

16846. PAS_chr3_0515_ERNG_FLI_NG_Cwh41p_complex ER Glycan trimming I (PAS_chr3_0515_ERNG_FLI_NG_sec_Cwh41p_complex)
   H2O + PAS_chr3_0515_G3M9 → D-Glucose + PAS_chr3_0515_G2M9  (endoplasmic reticulum)

16847. PAS_chr3_0515_ERNG_FLII_NG_Rot2p_complex ER Glycan trimming II (PAS_chr3_0515_ERNG_FLII_NG_sec_Rot2p_complex)
   H2O + PAS_chr3_0515_G2M9 → D-Glucose + PAS_chr3_0515_G1M9  (endoplasmic reticulum)

16848. PAS_chr3_0515_ERNG_FLIII_NG_Rot2p_complex ER Glycan trimming III (PAS_chr3_0515_ERNG_FLIII_NG_sec_Rot2p_complex)
   H2O + PAS_chr3_0515_G1M9 → D-Glucose + PAS_chr3_0515_M9  (endoplasmic reticulum)

16849. PAS_chr3_0515_ERNG_FLIV_NG_Mns1p_complex ER demanosylation I (PAS_chr3_0515_ERNG_FLIV_NG_sec_Mns1p_complex)
   H2O + PAS_chr3_0515_M9 → D-Mannose + PAS_chr3_0515_M8  (endoplasmic reticulum)

16850. PAS_chr3_0515_M8_COPII_TransM_ERGL1B_sec_Sec12p_Sar1p_Sec23p_Sec24p_Bet1p_Bos1p_complex Pre budding complex forming for soluble proteins (PAS_chr3_0515_COPII_TransM_ERGL1B_sec_Sec12p_Sar1p_Sec23p_Sec24p_Bet1p_Bos1p_complex)
   H2O + GTP + PAS_chr3_0515_M8 → Phosphate + H+ + GDP + PAS_chr3_0515_M8_COP_coated  (endoplasmic reticulum)

16851. PAS_chr3_0515_M8_COPII_TransM_ERGL1B_sec_Sec12p_Sar1p_Shl23p_Lst1p_Bet1p_Bos1p_complex Pre budding complex forming for soluble proteins (PAS_chr3_0515_COPII_TransM_ERGL1B_sec_Sec12p_Sar1p_Shl23p_Lst1p_Bet1p_Bos1p_complex)
   H2O + GTP + PAS_chr3_0515_M8 → Phosphate + H+ + GDP + PAS_chr3_0515_M8_COP_coated  (endoplasmic reticulum)

16852. PAS chr3 0515 M9 ERAD misfold sec Kar2p complex (PAS_chr3_0515_misfold_ERAD_sec_Kar2p_complex)
   12 ATP + 12 H2O + PAS_chr3_0515_M9 → 12 ADP + 12 Phosphate + 12 H+ + PAS_chr3_0515_M9_misf  (endoplasmic reticulum)

16853. PAS chr3 0515 M9 ERAD2B (PAS_chr3_0515_ERAD2B)
   PAS_chr3_0515_M9_misf → PAS_chr3_0515_M9_misf_G1  (endoplasmic reticulum)

16854. PAS_chr3_0515_M9_ER demanosylation_s_ERAD3A_sec_Mns1p_complex (PAS_chr3_0515_ERAD3A_sec_Mns1p_complex)
   H2O + PAS_chr3_0515_M9_misf_G1 → D-Mannose + PAS_chr3_0515_M9_misf_G2  (endoplasmic reticulum)

16855. PAS_chr3_0515_M9_ERNG_FL_NG_Htm1p_Pdi1P complex ER demanosylation (PAS_chr3_0515_ERAD4A_sec_Mnl1p_Pdi1p_complex)
   H2O + PAS_chr3_0515_M9_misf_G2 → D-Mannose + PAS_chr3_0515_M9_misf_G3  (endoplasmic reticulum)

16856. PAS chr3 0515 M9 GPImisfoldII (PAS_chr3_0515_ERAD5B)
   PAS_chr3_0515_M9_misf_G3 → PAS_chr3_0515_M9_misf_G4  (endoplasmic reticulum)

16857. PAS chr3 0515 M9 sec Ubc6p Ubc7p Hrd1p Hrd3p Der1p complex (PAS_chr3_0515_ERADM_sec_Ubc6p_Ubc7p_Hrd1p_Hrd3p_Der1p_complex)
   PAS_chr3_0515_M9_misf_G4 → PAS_chr3_0515_M9_misf_G5  (endoplasmic reticulum)

16858. PAS chr3 0515 M9 ERADM2 sec Ubc6p Ubc7p Doa10p complex (PAS_chr3_0515_ERADM2_sec_Ubc6p_Ubc7p_Doa10p_complex)
   PAS_chr3_0515_M9_misf_G4 → PAS_chr3_0515_M9_misf_G5  (endoplasmic reticulum)

16859. PAS chr3 0515 M9 cycle accumulation (PAS_chr3_0515_cycle_accumulation)
   PAS_chr3_0515_M9_misf → PAS_chr3_0515_M9_misf2  (endoplasmic reticulum)

16860. PAS chr3 0515 M9 cycle accumulation sec acc kar2p complex (PAS_chr3_0515_cycle_accumulation_sec_acc_Kar2p_complex)
   120 ATP + 120 H2O + PAS_chr3_0515_M9_misf2 → 120 ADP + 120 Phosphate + 120 H+ + PAS_chr3_0515_M9_misfolding_acc  (endoplasmic reticulum)

16861. PAS_chr3_0534 folding into c (PAS_chr3_0534_folding_c)
   PAS_chr3_0534_peptide → PAS_chr3_0534_folding  (cytoplasm)

16862. PAS_chr3_0534 Misfolding (PAS_chr3_0534_misfold_c)
   PAS_chr3_0534_folding → PAS_chr3_0534_misfolding  (cytoplasm)

16863. PAS_chr3_0534 Misfolding (PAS_chr3_0534_degradation_misfolding_c)
   PAS_chr3_0534_misfolding → PAS_chr3_0534_subunit  (cytoplasm)

16864. r_PAS_chr3_0534_subunit_degradation
   351 H2O + 351 ATP + PAS_chr3_0534_subunit → 351 H+ + 351 Phosphate + 20 L-Glutamine + 28 L-Glutamate + 351 ADP + 8 L-Methionine + 10 L-Serine + 13 L-Alanine + 14 L-Aspartate + 13 Glycine + 7 L-Asparagine + 16 L-Arginine + 7 L-Phenylalanine + 23 L-Lysine + 9 L-Tyrosine + 11 L-Threonine + 4 L-Cysteine + 21 L-Leucine + 4 L-Histidine + 17 L-Valine + 29 L-Proline + 17 L-Isoleucine  (cytoplasm)

16865. PAS_chr3_0614 folding into c (PAS_chr3_0614_folding_c)
   PAS_chr3_0614_peptide → PAS_chr3_0614_folding  (cytoplasm)

16866. PAS_chr3_0614 Misfolding (PAS_chr3_0614_misfold_c)
   PAS_chr3_0614_folding → PAS_chr3_0614_misfolding  (cytoplasm)

16867. PAS_chr3_0614 Misfolding (PAS_chr3_0614_degradation_misfolding_c)
   PAS_chr3_0614_misfolding → PAS_chr3_0614_subunit  (cytoplasm)

16868. r_PAS_chr3_0614_subunit_degradation
   1248 H2O + 1248 ATP + PAS_chr3_0614_subunit → 1248 H+ + 1248 Phosphate + 60 L-Glutamine + 53 L-Glutamate + 1248 ADP + 14 L-Methionine + 70 L-Serine + 71 L-Alanine + 49 L-Aspartate + 65 Glycine + 60 L-Asparagine + 46 L-Arginine + 3 L-Tryptophan + 38 L-Phenylalanine + 34 L-Lysine + 41 L-Tyrosine + 45 L-Threonine + 11 L-Cysteine + 104 L-Leucine + 15 L-Histidine + 59 L-Valine + 73 L-Proline + 50 L-Isoleucine  (cytoplasm)

16869. PAS_chr3_0685 signal peptide recognition (PAS_chr3_0685_co_translation_TC_sec_SRPC_complex)
   PAS_chr3_0685_peptide → PAS_chr3_0685_translocate_1  (cytoplasm)

16870. PAS_chr3_0685 signal peptide recognition (PAS_chr3_0685_co_translation_TC_sec_SRC_complex)
   PAS_chr3_0685_translocate_1 → PAS_chr3_0685_translocate_2  (cytoplasm)